# Riboflavin metabolism - Taylorella equigenitalis ATCC 35865
KEGG pathway tea00740
Organism: Taylorella equigenitalis ATCC 35865 (Prokaryotes > Bacteria > Betaproteobacteria > Taylorella)
Projected from a reference pathway through KEGG orthologs, so not all of it need apply to this organism.
Class: Metabolism > Metabolism of cofactors and vitamins

[Riboflavin biosynthesis, plants and bacteria, GTP => riboflavin/FMN/FAD (module M00125, partly present)]
1) GTP => 2,5-Diamino-6-(5-phospho-D-ribosylamino)pyrimidin-4(3H)-one. GTP + 4 H2O <=> Formate + 2,5-Diamino-6-(5-phospho-D-ribosylamino)pyrimidin-4(3H)-one + 2 Orthophosphate (R00425, EC 3.5.4.25). Catalysed by 3,4-dihydroxy 2-butanone 4-phosphate synthase / GTP cyclohydrolase II: ribB2 (KUI_0367).
2) 2,5-Diamino-6-(5-phospho-D-ribosylamino)pyrimidin-4(3H)-one => 5-Amino-6-(5'-phosphoribosylamino)uracil. 2,5-Diamino-6-(5-phospho-D-ribosylamino)pyrimidin-4(3H)-one + H2O <=> 5-Amino-6-(5'-phosphoribosylamino)uracil + Ammonia (R03459, EC 3.5.4.26). Catalysed by diaminohydroxyphosphoribosylaminopyrimidine deaminase / 5-amino-6-(5-phosphoribosylamino)uracil reductase: ribD (KUI_1379).
3) 5-Amino-6-(5'-phosphoribosylamino)uracil => 5-Amino-6-(5'-phospho-D-ribitylamino)uracil. 5-Amino-6-(5'-phospho-D-ribitylamino)uracil + NADP+ <=> 5-Amino-6-(5'-phosphoribosylamino)uracil + NADPH + H+ (R03458, EC 1.1.1.193). Catalysed by diaminohydroxyphosphoribosylaminopyrimidine deaminase / 5-amino-6-(5-phosphoribosylamino)uracil reductase: ribD.
4) 5-Amino-6-(5'-phospho-D-ribitylamino)uracil => 5-Amino-6-(1-D-ribitylamino)uracil. Reaction R07280. No gene is listed for this step.
5) New starting compound: D-Ribulose 5-phosphate => L-3,4-Dihydroxybutan-2-one 4-phosphate. D-Ribulose 5-phosphate <=> L-3,4-Dihydroxybutan-2-one 4-phosphate + Formate (R07281, EC 4.1.99.12). Catalysed by 3,4-dihydroxy 2-butanone 4-phosphate synthase / GTP cyclohydrolase II: ribB2.
6) 5-Amino-6-(1-D-ribitylamino)uracil + L-3,4-Dihydroxybutan-2-one 4-phosphate => 6,7-Dimethyl-8-(D-ribityl)lumazine. 5-Amino-6-(1-D-ribitylamino)uracil + L-3,4-Dihydroxybutan-2-one 4-phosphate <=> 6,7-Dimethyl-8-(D-ribityl)lumazine + 2 H2O + Orthophosphate (R04457, EC 2.5.1.78). Catalysed by 6,7-dimethyl-8-ribityllumazine synthase: ribH (KUI_0368).
7) 6,7-Dimethyl-8-(D-ribityl)lumazine => Riboflavin. 2 6,7-Dimethyl-8-(D-ribityl)lumazine <=> Riboflavin + 5-Amino-6-(1-D-ribitylamino)uracil (R00066, EC 2.5.1.9). Catalysed by riboflavin synthase: ribE (KUI_1378).
8) Riboflavin => FMN. ATP + Riboflavin <=> ADP + FMN (R00549, EC 2.7.1.26). Catalysed by riboflavin kinase / FMN adenylyltransferase: ribF (KUI_1048).
9) FMN => FAD. ATP + FMN <=> Diphosphate + FAD (R00161, EC 2.7.7.2). Catalysed by riboflavin kinase / FMN adenylyltransferase: ribF.

[Further reactions]
- Dimethylallyl phosphate + Reduced FMN => Prenylated FMNH2. Dimethylallyl phosphate + Reduced FMN <=> Prenylated FMNH2 + Orthophosphate (R11225, EC 2.5.1.129). Catalysed by flavin prenyltransferase: KUI_0283.
